Carbon fixation in photosynthetic organisms in Rubrivivax gelatinosus (strain NBRC 100245 / IL144)
Subsystem of Path2Models BMID000000141363, a genome-scale metabolic model of Rubrivivax gelatinosus (strain NBRC 100245 / IL144). It holds 22 reactions and 24 genes.
The model assigns no subsystems; reactions are grouped by the KEGG pathway of their KEGG reaction, so a group may be only a fragment of its pathway. Arrows are two-way because the pipeline did not curate directions.

1. D-fructose-1,6-bisphosphate D-glyceraldehyde-3-phosphate-lyase (glycerone-phosphate-forming), EC 4.1.2.13
   D-fructofuranose 1,6-bisphosphate(4-) ⇌ D-glyceraldehyde 3-phosphate + glycerone phosphate  (intracellular)
   Genes: RGE_04650 or RGE_35980
   KEGG R01068, R01070

2. D-glyceraldehyde-3-phosphate:NAD+ oxidoreductase (phosphorylating), EC 1.2.1.12, 1.2.1.13, 1.2.1.59
   H(+) + NADH(2-) + 3-phosphonato-D-glyceroyl phosphate(4-) ⇌ D-glyceraldehyde 3-phosphate + NAD(+) + phosphate  (intracellular)
   Genes: RGE_44760
   KEGG R01061

3. D-glyceraldehyde-3-phosphate aldose-ketose-isomerase, EC 5.3.1.1
   glycerone phosphate ⇌ D-glyceraldehyde 3-phosphate  (intracellular)
   Genes: RGE_15550
   KEGG R01015

4. Sedoheptulose-7-phosphate:D-glyceraldehyde-3-phosphate glycolaldehyde transferase, EC 2.2.1.1
   sedoheptulose 7-phosphate(2-) + D-glyceraldehyde 3-phosphate ⇌ D-xylulose 5-phosphate(2-) + D-ribose 5-phosphate  (intracellular)
   Genes: RGE_36000 or RGE_44770
   KEGG R01641

5. D-ribose-5-phosphate aldose-ketose-isomerase, EC 5.3.1.20, 5.3.1.6
   D-ribulose 5-phosphate(2-) ⇌ D-ribose 5-phosphate  (intracellular)
   Genes: RGE_16160
   KEGG R01056

6. D-Ribulose-5-phosphate 3-epimerase, EC 5.1.3.1
   D-xylulose 5-phosphate(2-) ⇌ D-ribulose 5-phosphate(2-)  (intracellular)
   Genes: RGE_02940
   KEGG R01529

7. ATP:D-ribulose-5-phosphate 1-phosphotransferase, EC 2.7.1.19
   H(+) + D-ribulose 1,5-bisphosphate(4-) + ADP ⇌ D-ribulose 5-phosphate(2-) + ATP  (intracellular)
   Genes: RGE_36010
   KEGG R01523

8. D-Fructose 6-phosphate:D-glyceraldehyde-3-phosphate glycolaldehyde transferase, EC 2.2.1.1
   D-xylulose 5-phosphate(2-) + D-erythrose 4-phosphate(2-) ⇌ D-glyceraldehyde 3-phosphate + beta-D-fructofuranose 6-phosphate(2-)  (intracellular)
   Genes: RGE_36000 or RGE_44770
   KEGG R01067, R01830

9. D-glyceraldehyde-3-phosphate:NADP+ oxidoreductase (phosphorylating), EC 1.2.1.13, 1.2.1.59
   H(+) + 3-phosphonato-D-glyceroyl phosphate(4-) + NADPH ⇌ NADP(+) + D-glyceraldehyde 3-phosphate + phosphate  (intracellular)
   Genes: RGE_44760
   KEGG R01063

10. (S)-Malate:NADP+ oxidoreductase(oxaloacetate-decarboxylating), EC 1.1.1.38, 1.1.1.39, 1.1.1.40, 4.1.1.3
   CO(2) + pyruvate + NADPH ⇌ NADP(+) + (S)-malate  (intracellular)
   Genes: RGE_04630 or RGE_45250
   KEGG R00216

11. (S)-malate:NAD+ oxidoreductase, EC 1.1.1.299, 1.1.1.37, 1.1.1.38
   H(+) + NADH(2-) + oxaloacetate ⇌ NAD(+) + (S)-malate  (intracellular)
   Genes: RGE_12240
   KEGG R00342

12. (S)-malate:NAD+ oxidoreductase (decarboxylating), EC 1.1.1.38, 1.1.1.39, 1.1.1.40, 4.1.1.3
   NAD(+) + (S)-malate ⇌ NADH(2-) + CO(2) + pyruvate  (intracellular)
   Genes: RGE_04630 or RGE_45250
   KEGG R00214

13. phosphate:oxaloacetate carboxy-lyase (adding phosphate;phosphoenolpyruvate-forming), EC 4.1.1.31
   H(+) + oxaloacetate + phosphate ⇌ CO(2) + H2O + phosphoenolpyruvate  (intracellular)
   Genes: RGE_36480 or RGE_01070
   KEGG R00345

14. 3-phospho-D-glycerate carboxy-lyase (dimerizing; D-ribulose-1,5-bisphosphate-forming), EC 4.1.1.39
   2 H(+) + 2 3-phospho-D-glycerate ⇌ D-ribulose 1,5-bisphosphate(4-) + CO(2) + H2O  (intracellular)
   Genes: RGE_36050 or RGE_36060
   KEGG R00024

15. ATP:oxaloacetate carboxy-lyase (transphosphorylating;phosphoenolpyruvate-forming), EC 4.1.1.49
   CO(2) + ADP + phosphoenolpyruvate ⇌ ATP + oxaloacetate  (intracellular)
   Genes: RGE_01070 or RGE_36480
   KEGG R00341

16. L-Aspartate:2-oxoglutarate aminotransferase, EC 2.6.1.1
   oxaloacetate + L-glutamate ⇌ 2-oxoglutarate + L-aspartate(1-)  (intracellular)
   Genes: RGE_30830 or RGE_32600
   KEGG R00355

17. L-Alanine:2-oxoglutarate aminotransferase, EC 2.6.1.2
   pyruvate + L-glutamate ⇌ 2-oxoglutarate + L-alanine zwitterion  (intracellular)
   Genes: RGE_32600 or RGE_30830
   KEGG R00258

18. (S)-malate:NADP+ oxidoreductase, EC 1.1.1.299, 1.1.1.82
   H(+) + oxaloacetate + NADPH ⇌ NADP(+) + (S)-malate  (intracellular)
   Genes: RGE_12240
   KEGG R00343

19. ATP:pyruvate,phosphate phosphotransferase, EC 2.7.9.1
   pyruvate + ATP + phosphate ⇌ H(+) + diphosphate(3-) + AMP + phosphoenolpyruvate  (intracellular)
   Genes: RGE_21180
   KEGG R00206

20. D-Fructose-1,6-bisphosphate 1-phosphohydrolase, EC 3.1.3.11
   H2O + D-fructofuranose 1,6-bisphosphate(4-) ⇌ beta-D-fructofuranose 6-phosphate(2-) + phosphate  (intracellular)
   Genes: RGE_18460 or RGE_36020 or RGE_07440 or RGE_14210
   KEGG R00762, R04780

21. Sedoheptulose 1,7-bisphosphate D-glyceraldehyde-3-phosphate-lyase, EC 4.1.2.-, 4.1.2.13
   D-erythrose 4-phosphate(2-) + glycerone phosphate ⇌ sedoheptulose 1,7-bisphosphate(4-)  (intracellular)
   Genes: RGE_04650 or RGE_35980
   KEGG R01829

22. ATP:3-phospho-D-glycerate 1-phosphotransferase, EC 2.7.2.3
   3-phosphonato-D-glyceroyl phosphate(4-) + ADP ⇌ 3-phospho-D-glycerate + ATP  (intracellular)
   Genes: RGE_04620
   KEGG R01512

Genes: RGE_04650, RGE_35980, RGE_44760, RGE_15550, RGE_18460, RGE_36020, RGE_07440, RGE_14210, RGE_04620, RGE_12240, RGE_36000, RGE_44770, RGE_16160, RGE_02940, RGE_30830, RGE_32600, RGE_36480, RGE_01070, RGE_21180, RGE_04630, RGE_45250, RGE_36050, RGE_36060, RGE_36010